One subsystem of Lactobacillus rhamnosus strain Lr140 (Tjmoutinho/Lactobacillus), a genome-scale metabolic model of Lacticaseibacillus rhamnosus: 6 reactions and 7 genes.
The model file names no subsystems; reactions are grouped by the subsystem or pathway that their identifiers have in BiGG, VMH, KEGG or MetaCyc, so a group may be only a fragment of its pathway.

1. 1D-myo-Inositol 1-phosphate phosphohydrolase, EC 3.1.3.25
   H2O + Inositol 1-phosphate → Phosphate + L-Inositol  (cytosol)
   Genes: 47715__SBML_DOT\SBML_DOT__peg_._3068

2. ATP:1D-myo-inositol-1,3,4,6-tetrakisphosphate 5-phosphotransferase, EC 2.7.1.140
   ATP + Inositol 1,3,4,6-tetrakisphosphate ⇌ ADP + Inositol 1,3,4,5,6-pentakisphosphate  (cytosol)
   Genes: 47715__SBML_DOT\SBML_DOT__peg_._22 or 47715__SBML_DOT\SBML_DOT__peg_._3103

3. 1D-myo-Inositol 4-phosphate phosphohydrolase, EC 3.1.3.25
   H2O + Inositol 4-phosphate → Phosphate + L-Inositol  (cytosol)
   Genes: 47715__SBML_DOT\SBML_DOT__peg_._3068

4. 2,4,6/3,5-Pentahydroxycyclohexanone hydro-lyase, EC 4.2.1.44
   2-Inosose → H2O + DKDI  (cytosol)
   Genes: 47715__SBML_DOT\SBML_DOT__peg_._673

5. 3D-(3,5/4)-Trihydroxycyclohexane-1,2-dione acylhydrolase (decyclizing), EC 3.7.1.-, 3.7.1.22
   H2O + DKDI → H+ + 5-Deoxy glucuronic acid  (cytosol)
   Genes: 47715__SBML_DOT\SBML_DOT__peg_._1492 or 47715__SBML_DOT\SBML_DOT__peg_._2907

6. 5-Deoxy-glucuranate isomerase, EC 5.3.1.-
   5-Deoxy glucuronic acid ⇌ DKH  (cytosol)
   Genes: 47715__SBML_DOT\SBML_DOT__peg_._1686

Subsystem: Inositol phosphate metabolism